DP (cumbof/muODE): acetate conversion to acetyl-CoA
Organism: an organism or community that the file does not name
3 reactions and 2 genes.

1. Acetate:CoA ligase (AMP-forming), EC 6.2.1.1
   ATP + CoA + Acetate -> PPi + H+ + AMP + Acetyl-CoA  (cytosol)
   Genes: DS996354_1_40 or DS996356_1_43
   KEGG R00235; MetaNetX MNXR95413

2. ATP:acetate adenylyltransferase, EC 6.2.1.1
   ATP + Acetate -> PPi + Acetyl adenylate  (cytosol)
   Genes: DS996354_1_40 or DS996356_1_43
   KEGG R00316; MetaNetX MNXR105307

3. acetyl adenylate:CoA acetyltransferase, EC 6.2.1.1
   CoA + Acetyl adenylate -> H+ + AMP + Acetyl-CoA  (cytosol)
   Genes: DS996354_1_40 or DS996356_1_43
   KEGG R00236; MetaNetX MNXR105304

Genes: DS996354_1_40, DS996356_1_43